One subsystem of Path2Models BMID000000141144, a genome-scale metabolic model of Pseudomonas fluorescens (strain Pf0-1): 2 reactions and 6 genes.
The model assigns no subsystems; reactions are grouped by the KEGG pathway of their KEGG reaction, so a group may be only a fragment of its pathway. Arrows are two-way because the pipeline did not curate directions.

1. L-tyrosine:2-oxoglutarate aminotransferase, EC 2.6.1.1, 2.6.1.5, 2.6.1.57, 2.6.1.9
   2-oxoglutarate + L-tyrosine zwitterion ⇌ 3-(4-hydroxyphenyl)pyruvate + L-glutamate  (intracellular)
   Genes: Pfl01_0872 or Pfl01_4075 or Pfl01_1497 or Pfl01_1874

2. Prephenate:NAD+ oxidoreductase(decarboxylating), EC 1.3.1.12, 1.3.1.43, 1.3.1.52
   prephenate + NAD(+) ⇌ NADH(2-) + CO(2) + 3-(4-hydroxyphenyl)pyruvate  (intracellular)
   Genes: Pfl01_4074 or MetaCyc_GJBD_4128_MONOMER

Genes: Pfl01_0872, Pfl01_4075, Pfl01_1497, Pfl01_1874, Pfl01_4074, MetaCyc_GJBD_4128_MONOMER

Subsystem: Novobiocin biosynthesis